One subsystem of Generated by homology with MetaCyc database (JunGeng/Microbiota-D3), a genome-scale metabolic model of Bacteroides thetaiotaomicron: 3 reactions and 3 genes.

- 2-dehydro-3-deoxy-D-gluconate + ATP => 2-dehydro-3-deoxy-D-gluconate 6-phosphate + ADP + H+ in the system. 2-keto-3-deoxygluconate kinase;2-dehydro-3-deoxygluconokinase;2-keto-3-deoxy-gluconate kinase;2-dehydro-3-deoxy-D-gluconate kinase;2-dehydro-3-deoxygluconate kinase (EC 2.7.1.178, 2.7.1.45), encoded by NP_809401.1.
- 2-dehydro-3-deoxy-D-gluconate 6-phosphate => D-glyceraldehyde 3-phosphate + pyruvate in the system. 2-dehydro-3-deoxy-D-gluconate-6-phosphate aldolase;2-keto-3-deoxygluconate 6-phosphate aldolase;2-dehydro-3-deoxy-phosphogluconate aldolase;2-dehydro-3-deoxy-D-gluconate-6-phosphate D-glyceraldehyde-3-phosphate-lyase (pyruvate-forming) (EC 4.1.2.55, 4.1.2.14), encoded by NP_809402.1.
- 2-dehydro-3-deoxy-D-gluconate + NAD+ <=> 3-deoxy-D-glycero-2,5-hexodiulosonate + NADH + H+ in the system. 2,5-didehydro-3-deoxy-L-galactonate 5-reductase;2-dehydro-3-deoxy-D-gluconate 5-dehydrogenase;2-keto-3-deoxy-D-gluconate dehydrogenase (EC 1.1.1.127), encoded by NP_812144.1.

Genes: NP_809402.1, NP_809401.1, NP_812144.1

Subsystem: 3,6-anhydro-alpha-L-galactopyranose degradation